Transport, solvent extrusion in an organism or community that the file does not name
Subsystem of SRR9205809.asm1 (Gibbons-Lab/2021_microbiome_course_data), a genome-scale metabolic model of an organism or community that the file does not name. It holds 16 reactions and 7 genes.
The model file names no subsystems; reactions are grouped by the subsystem or pathway that their identifiers have in BiGG, VMH, KEGG or MetaCyc, so a group may be only a fragment of its pathway.

- Ampicillin [cytosol] + H+ [periplasm] => Ampicillin [extracellular space] + H+ [cytosol]. Ampicilin  transport out via proton antiport TtgABC system  cytoplasmexternal, encoded by k141_48_121 or (k141_30_106 and k141_35_71 and k141_52_45).
- Ampicillin [periplasm] + H+ [periplasm] => Ampicillin [extracellular space] + H+ [cytosol]. Ampicilin  transport out via proton antiport TtgABC system  periplasmexternal, encoded by k141_48_121 or (k141_30_106 and k141_35_71 and k141_52_45).
- Chloramphenicol [cytosol] + H+ [periplasm] => Chloramphenicol [extracellular space] + H+ [cytosol]. Chloramphenicol extrusion, encoded by k141_48_121 or (k141_30_106 and k141_35_71 and k141_52_45).
- ATP [cytosol] + Chloramphenicol [cytosol] + H2O [cytosol] => ADP [cytosol] + Chloramphenicol [extracellular space] + H+ [cytosol] + Phosphate [cytosol]. Chloramphenicol extrusion via ABC system, encoded by k141_46_62.
- Formaldehyde [cytosol] + H+ [periplasm] => Formaldehyde [extracellular space] + H+ [cytosol]. Formaldehyde extrusion pump, encoded by k141_35_71 and k141_52_47.
- Formaldehyde [cytosol] + H+ [periplasm] => Formaldehyde [periplasm] + H+ [cytosol]. Formaldehyde extrusion  pp, encoded by k141_48_76.
- H+ [periplasm] + Indole [cytosol] => H+ [cytosol] + Indole [extracellular space]. Indole transport out via proton antiport  cytosolexternal, encoded by k141_48_121 or (k141_30_106 and k141_35_71 and k141_52_45).
- H+ [periplasm] + Indole [periplasm] => H+ [cytosol] + Indole [extracellular space]. Indole transport out via proton antiport  periplasmexternal, encoded by k141_48_121 or (k141_30_106 and k141_35_71 and k141_52_45).
- H+ [periplasm] + M-Xylene [cytosol] => H+ [cytosol] + M-Xylene [extracellular space]. M xylene  transport out via proton antiport  cytosolexternal, encoded by k141_48_121 or (k141_30_106 and k141_35_71 and k141_52_45).
- H+ [periplasm] + M-Xylene [periplasm] => H+ [cytosol] + M-Xylene [extracellular space]. M xylene transport out via proton antiport  periplasmexternal, encoded by k141_48_121 or (k141_30_106 and k141_35_71 and k141_52_45).
- ATP [cytosol] + H2O [cytosol] + Phenylethyl alcohol [cytosol] => ADP [cytosol] + H+ [cytosol] + Phenylethyl alcohol [extracellular space] + Phosphate [cytosol]. Phenylethanol extrusiont via ABC system, encoded by k141_46_62.
- H+ [periplasm] + P-methyltoluene [cytosol] => H+ [cytosol] + P-methyltoluene [extracellular space]. P xylene  transport out via proton antiport  cytosolexternal, encoded by k141_48_121 or (k141_30_106 and k141_35_71 and k141_52_45).
- H+ [periplasm] + P-methyltoluene [periplasm] => H+ [cytosol] + P-methyltoluene [extracellular space]. P xylene transport out via proton antiport  periplasmexternal, encoded by k141_48_121 or (k141_30_106 and k141_35_71 and k141_52_45).
- H+ [periplasm] + Toluene [cytosol] => H+ [cytosol] + Toluene [extracellular space]. Toluene  transport out via proton antiport  cytosolexternal, encoded by k141_48_121 or (k141_30_106 and k141_35_71 and k141_52_45).
- H+ [periplasm] + Toluene [periplasm] => H+ [cytosol] + Toluene [extracellular space]. Toluene transport out via proton antiport  periplasmexternal, encoded by k141_48_121 or (k141_30_106 and k141_35_71 and k141_52_45).
- H+ [periplasm] + Tetracycline [cytosol] => H+ [cytosol] + Tetracycline [extracellular space]. Tetracycline transport via TtgABC  system, encoded by k141_48_121 or (k141_30_106 and k141_35_71 and k141_52_45).